Cardiolipin Biosynthesis CL(15:0/i-15:0/23:0/24:0) (SMP0222972)

Organism: Homo sapiens
Category: Metabolic

Summary
Cardiolipin (CL) is an important component of the inner mitochondrial membrane where it constitutes about 20% of the total lipid composition. It is essential for the optimal function of numerous enzymes that are involved in mitochondrial energy metabolism (Wikipedia). Cardiolipin biosynthesis occurs mainly in the mitochondria, but there also exists an alternative synthesis route for CDP-diacylglycerol that takes place in the endoplasmic reticulum. This second route may supplement this pathway. All membrane-localized enzymes are coloured dark green in the image. First, dihydroxyacetone phosphate (or glycerone phosphate) from glycolysis is used by the cytosolic enzyme glycerol-3-phosphate dehydrogenase [NAD(+)] to synthesize sn-glycerol 3-phosphate. Second, the mitochondrial outer membrane enzyme glycerol-3-phosphate acyltransferase esterifies an acyl-group to the sn-1 position of sn-glycerol 3-phosphate to form 1-acyl-sn-glycerol 3-phosphate (lysophosphatidic acid or LPA). Third, the enzyme 1-acyl-sn-glycerol-3-phosphate acyltransferase converts LPA into phosphatidic acid (PA or 1,2-diacyl-sn-glycerol 3-phosphate) by esterifying an acyl-group to the sn-2 position of the glycerol backbone. PA is then transferred to the inner mitochondrial membrane to continue cardiolipin synthesis. Fourth, magnesium-dependent phosphatidate cytidylyltransferase catalyzes the conversion of PA into CDP-diacylglycerol. Fifth, CDP-diacylglycerol--glycerol-3-phosphate 3-phosphatidyltransferase synthesizes phosphatidylglycerophosphate (PGP). Sixth, phosphatidylglycerophosphatase and protein-tyrosine phosphatase dephosphorylates PGP to form phosphatidylglycerol (PG). Last, cardiolipin synthase catalyzes the synthesis of cardiolipin by transferring a phosphatidyl group from a second CDP-diacylglycerol to PG. It requires a divalent metal cation cofactor.

Proteins
Glycerol-3-phosphate dehydrogenase [NAD(+)], cytoplasmic (GPD1, P21695); 1-Acyl-sn-glycerol-3-phosphate acyltransferase epsilon (AGPAT5, Q9NUQ2); Phosphatidate cytidylyltransferase 2 (CDS2, O95674); CDP-diacylglycerol--glycerol-3-phosphate 3-phosphatidyltransferase, mitochondrial (PGS1, Q32NB8); Phosphatidylglycerophosphatase and protein-tyrosine phosphatase 1 (PTPMT1, Q8WUK0); Cardiolipin synthase (CRLS1, Q9UJA2); Glycerol-3-phosphate acyltransferase

Genes in the diagram
GPAM

Metabolites
CDP-DG(15:0/15:0); Coenzyme A; Cytidine monophosphate; Cytidine triphosphate; Dihydroxyacetone phosphate; Glycerol 3-phosphate; Hydrogen Ion; LysoPA(15:0/0:0); NAD; NADH; Oleoyl-CoA; PA(15:0/15:0); PG(16:0/16:0); PGP(15:0/15:0); Phosphate; Pyrophosphate; Tetradecanoyl-CoA ; Water

Reactions among these elements
1. Dihydroxyacetone phosphate + NADH => Glycerol 3-phosphate + NAD; enzyme: Glycerol-3-phosphate dehydrogenase [NAD(+)], cytoplasmic (GPD1)
2. CDP-DG(15:0/15:0) + Glycerol 3-phosphate => PGP(15:0/15:0) + Cytidine monophosphate; enzyme: CDP-diacylglycerol--glycerol-3-phosphate 3-phosphatidyltransferase, mitochondrial

References
PMID 16678169, PMID 21173190, PMID 22409430, PMID 18238778, PMID 24549054, PMID 7772607, PMID 14702039, PMID 17974005